Glycine, serine and threonine metabolism in Lactobacillus crispatus
Subsystem of Lactobacillus crispatus MV-1A-US (Tjmoutinho/Lactobacillus), a genome-scale metabolic model of Lactobacillus crispatus. It holds 15 reactions and 16 genes.
The model file names no subsystems; reactions are grouped by the subsystem or pathway that their identifiers have in BiGG, VMH, KEGG or MetaCyc, so a group may be only a fragment of its pathway.

- ATP + L-Aspartate <-> ADP + 4-Phospho-L-aspartate in the cytosol. ATP:L-aspartate 4-phosphotransferase (EC 2.7.2.4), encoded by 575596_._3_._peg_._1113 or 575596_._3_._peg_._334.
- NADPH + H+ + 4-Phospho-L-aspartate -> NADP + Phosphate + L-Aspartate4-semialdehyde in the cytosol. L-Aspartate-4-semialdehyde:NADP+ oxidoreductase (phosphorylating) (EC 1.2.1.11), encoded by 575596_._3_._peg_._327 or 575596_._3_._peg_._327.
- NAD + L-Homoserine <-> NADH + H+ + L-Aspartate4-semialdehyde in the cytosol. L-Homoserine:NAD+ oxidoreductase (EC 1.1.1.3), encoded by 575596_._3_._peg_._1115 or 575596_._3_._peg_._1115.
- NADP + L-Homoserine <-> NADPH + H+ + L-Aspartate4-semialdehyde in the cytosol. L-Homoserine:NADP+ oxidoreductase (EC 1.1.1.3), encoded by 575596_._3_._peg_._1115 or 575596_._3_._peg_._1115.
- ATP + Glycerate <-> ADP + H+ + 3-Phosphoglycerate in the cytosol. ATP:(R)-glycerate 3-phosphotransferase (EC 2.7.1.31), encoded by 575596_._3_._peg_._126 or 575596_._3_._peg_._1618.
- H2O + Glycine + 5-10-Methylenetetrahydrofolate <-> L-Serine + Tetrahydrofolate in the cytosol. 5,10-Methylenetetrahydrofolate:glycine hydroxymethyltransferase (EC 2.1.2.1), encoded by 575596_._3_._peg_._507.
- L-Serine -> NH3 + Pyruvate in the cytosol. L-serine ammonia-lyase (EC 4.2.1.13, 4.3.1.17, 4.3.1.19), encoded by 575596_._3_._peg_._1202 and 575596_._3_._peg_._1203.
- NADP + Glycerate <-> NADPH + H+ + Hydroxypyruvate in the cytosol. D-Glycerate:NADP+ 2-oxidoreductase (EC 1.1.1.79, 1.1.1.81), encoded by 575596_._3_._peg_._1642 or 575596_._3_._peg_._1642.
- NAD + Glycerate <-> NADH + H+ + Hydroxypyruvate in the cytosol. D-Glycerate:NAD+ 2-oxidoreductase (EC 1.1.1.26, 1.1.1.29, 1.1.1.81), encoded by 575596_._3_._peg_._1642 or 575596_._3_._peg_._1642 or 575596_._3_._peg_._1642.
- ATP + L-Homoserine <-> ADP + H+ + O-Phospho-L-homoserine in the cytosol. ATP:L-homoserine O-phosphotransferase (EC 2.7.1.39), encoded by 575596_._3_._peg_._1116.
- H2O + O-Phospho-L-homoserine -> Phosphate + L-Threonine in the cytosol. O-phospho-L-homoserine phosphate-lyase (adding water;L-threonine-forming) (EC 4.2.3.1, 4.2.99.2), encoded by 575596_._3_._peg_._1114.
- NADP + Choline <-> NADPH + H+ + Betaine aldehyde in the cytosol. rxn12191 (EC 1.1.1.-, 1.1.1.1), encoded by 575596_._3_._peg_._2030 or 575596_._3_._peg_._2031 or 575596_._3_._peg_._257 or 575596_._3_._peg_._275.
- NAD + Choline <-> NADH + H+ + Betaine aldehyde in the cytosol. choline dehydrogenase (EC 1.1.1.1), encoded by 575596_._3_._peg_._2030 or 575596_._3_._peg_._2031 or 575596_._3_._peg_._257 or 575596_._3_._peg_._275.
- NAD + 1-Aminopropan-2-ol -> NADH + H+ + Aminoacetone in the cytosol. (R)-1-Aminopropan-2-ol:NAD+ oxidoreductase (EC 1.1.1.75), no gene assigned.
- H2O + O2 + Aminoacetone -> NH3 + H2O2 + 2-Oxopropanal in the cytosol. Aminoacetone:oxygen oxidoreductase(deaminating)(flavin-containing) (EC 1.4.3.21, 1.4.3.4), no gene assigned.